One subsystem of EMBL GEMs Clostridium botulinum A str ATCC 3502, a genome-scale metabolic model of Clostridium botulinum A str ATCC 3502: 4 reactions and 1 gene.
The model file names no subsystems; reactions are grouped by the subsystem or pathway that their identifiers have in BiGG, VMH, KEGG or MetaCyc, so a group may be only a fragment of its pathway.

1. 2 Methylprop 2 enoyl CoA  2 Methylbut 2 enoyl CoA, EC 4.2.1.17
   H2O + Trans-2-Methylbut-2-enoyl-CoA <-> (S)-3-Hydroxy-2-methylbutyryl-CoA  (cytosol)

2. 3 hydroxyacyl CoA dehydrogenase  2 Methylacetoacetyl CoA, EC 1.1.1.35
   NAD+ + (S)-3-Hydroxy-2-methylbutyryl-CoA <-> H+ + NADH + 2-Methyl-3-acetoacetyl-CoA  (cytosol)

3. 2-Methylacetyl-CoA thiolase, EC 2.3.1.9
   CoA + 2-Methyl-3-acetoacetyl-CoA -> Acetyl-CoA + Propanoyl-CoA  (cytosol)
   Genes: YP_001255689.1

4. 2-oxoisovalerate dehydrogenase (acylating; 3-methyl-2-oxopentanoate), EC 1.2.1.25
   (S)-3-Methyl-2-oxopentanoate + CoA + NAD+ -> CO2 + NADH + 2-Methylbutanoyl-CoA  (cytosol)

Subsystem: Valine, leucine and isoleucine degradation